blankName (saracardoso/Metabolic_Models): Heparan sulfate degradation
Organism: Homo sapiens
30 reactions and 13 genes.

- H2O + heparan sulfate proteoglycan → [protein]-L-serine + heparan sulfate, free chain in the lysosome. MAR07225 (EC 3.2.1.166), encoded by HPSE2 or HPSE. MetaNetX MNXR100738.
- H2O + heparan sulfate, free chain → H+ + heparan sulfate, degradation product 1 + sulfate in the lysosome. MAR07226 (EC 3.1.6.14), encoded by GNS. MetaNetX MNXR104219.
- H2O + heparan sulfate, degradation product 1 → H+ + heparan sulfate, degradation product 2 + sulfate in the lysosome. MAR07227 (EC 3.10.1.1), encoded by SGSH. MetaNetX MNXR100705.
- acetyl-CoA [cytosol] + heparan sulfate, degradation product 2 [lysosome] → CoA [cytosol] + H+ [lysosome] + heparan sulfate, degradation product 3 [lysosome]. MAR07228 (EC 2.3.1.78), encoded by HGSNAT. MetaNetX MNXR100709.
- H2O + heparan sulfate, degradation product 3 → heparan sulfate, degradation product 4 + N-acetylglucosamine in the lysosome. MAR07229 (EC 3.2.1.50), encoded by NAGLU. MetaNetX MNXR100189.
- H2O + heparan sulfate, degradation product 4 → heparan sulfate, degradation product 5 + L-iduronic acid in the lysosome. MAR07230 (EC 3.2.1.76), encoded by IDUA. MetaNetX MNXR100797.
- H2O + heparan sulfate, degradation product 5 → H+ + heparan sulfate, degradation product 6 + sulfate in the lysosome. MAR07231 (EC 3.1.6.14), encoded by GNS. MetaNetX MNXR104227.
- H2O + heparan sulfate, degradation product 6 → H+ + heparan sulfate, degradation product 7 + sulfate in the lysosome. MAR07232 (EC 3.10.1.1), encoded by SGSH. MetaNetX MNXR100706.
- acetyl-CoA [cytosol] + heparan sulfate, degradation product 7 [lysosome] → CoA [cytosol] + H+ [lysosome] + heparan sulfate, degradation product 8 [lysosome]. MAR07233 (EC 2.3.1.78), encoded by HGSNAT. MetaNetX MNXR100710.
- H2O + heparan sulfate, degradation product 8 → heparan sulfate, degradation product 9 + N-acetylglucosamine in the lysosome. MAR07234 (EC 3.2.1.50), encoded by NAGLU. MetaNetX MNXR100190.
- H2O + heparan sulfate, degradation product 9 → glucuronate + heparan sulfate, degradation product 10 in the lysosome. MAR07235 (EC 3.2.1.31), encoded by KL or GUSB. MetaNetX MNXR100156.
- H2O + heparan sulfate, degradation product 10 → H+ + heparan sulfate, degradation product 11 + sulfate in the lysosome. MAR07236, no gene assigned. MetaNetX MNXR104168.
- H2O + heparan sulfate, degradation product 11 → H+ + heparan sulfate, degradation product 12 + sulfate in the lysosome. MAR07237 (EC 3.1.6.14), encoded by GNS. MetaNetX MNXR104228.
- H2O + heparan sulfate, degradation product 12 → H+ + heparan sulfate, degradation product 13 + sulfate in the lysosome. MAR07238 (EC 3.10.1.1), encoded by SGSH. MetaNetX MNXR100707.
- acetyl-CoA [cytosol] + heparan sulfate, degradation product 13 [lysosome] → CoA [cytosol] + H+ [lysosome] + heparan sulfate, degradation product 14 [lysosome]. MAR07239 (EC 2.3.1.78), encoded by HGSNAT. MetaNetX MNXR100711.
- H2O + heparan sulfate, degradation product 14 → heparan sulfate, degradation product 15 + N-acetylglucosamine in the lysosome. MAR07240 (EC 3.2.1.50), encoded by NAGLU. MetaNetX MNXR100191.
- H2O + heparan sulfate, degradation product 15 → H+ + heparan sulfate, degradation product 16 + sulfate in the lysosome. MAR07241 (EC 3.1.6.13), encoded by IDS. MetaNetX MNXR104159.
- H2O + heparan sulfate, degradation product 16 → heparan sulfate, degradation product 17 + L-iduronic acid in the lysosome. MAR07242 (EC 3.2.1.76), encoded by IDUA. MetaNetX MNXR100798.
- H2O + heparan sulfate, degradation product 17 → H+ + heparan sulfate, degradation product 18 + sulfate in the lysosome. MAR07243, no gene assigned. MetaNetX MNXR104169.
- H2O + heparan sulfate, degradation product 18 → H+ + heparan sulfate, degradation product 19 + sulfate in the lysosome. MAR07244 (EC 3.10.1.1), encoded by SGSH. MetaNetX MNXR100708.
- acetyl-CoA [cytosol] + heparan sulfate, degradation product 19 [lysosome] → CoA [cytosol] + H+ [lysosome] + heparan sulfate, degradation product 20 [lysosome]. MAR07245 (EC 2.3.1.78), encoded by HGSNAT. MetaNetX MNXR100712.
- H2O + heparan sulfate, degradation product 20 → heparan sulfate, degradation product 21 + N-acetylglucosamine in the lysosome. MAR07246 (EC 3.2.1.50), encoded by NAGLU. MetaNetX MNXR100192.
- H2O + heparan sulfate, degradation product 21 → H+ + heparan sulfate, degradation product 22 + sulfate in the lysosome. MAR07247 (EC 3.1.6.13), encoded by IDS. MetaNetX MNXR104160.
- H2O + heparan sulfate, degradation product 22 → heparan sulfate, degradation product 23 + L-iduronic acid in the lysosome. MAR07248 (EC 3.2.1.76), encoded by IDUA. MetaNetX MNXR100799.
- H2O + heparan sulfate, degradation product 23 → H+ + heparan sulfate, degradation product 24 + sulfate in the lysosome. MAR07249, no gene assigned. MetaNetX MNXR104170.
- H2O + heparan sulfate, degradation product 24 → heparan sulfate, degradation product 25 + N-acetylglucosamine in the lysosome. MAR07250 (EC 3.2.1.50), encoded by NAGLU. MetaNetX MNXR100193.
- 3 H2O + heparan sulfate, degradation product 25 → D-xylose + 2 galactose + glucuronate in the lysosome. MAR07251, no gene assigned. MetaNetX MNXR101071.
- H2O + hyaluronate → glucuronate + hyaluronan degradation product 1 in the lysosome. MAR07571 (EC 3.2.1.31), encoded by KL or GUSB. MetaNetX MNXR100162.
- H2O + hyaluronan degradation product 1 → hyaluronan biosynthesis, precursor 1 + N-acetylglucosamine in the lysosome. MAR07572 (EC 3.2.1.52), encoded by HEXB or HEXD or HEXA. MetaNetX MNXR101827.
- 2 H2O + hyaluronan biosynthesis, precursor 1 → glucuronate + N-acetylglucosamine in the lysosome. MAR07573, encoded by GUSB. MetaNetX MNXR100163.